Folate metabolism in Staphylococcus aureus M1044
Subsystem of AGORA2 Staphylococcus aureus M1044, a genome-scale metabolic model of Staphylococcus aureus M1044, version 2.01. It holds 24 reactions and 18 genes.

- chorismate + L-glutamine -> 4-amino-4-deoxychorismate + L-glutamate in the cytosol. 4-amino-4-deoxychorismate synthase (EC 2.6.1.85), encoded by 1169260.3.642_21.peg or 1169260.3.643_22.peg. MetaNetX MNXR30623.
- 4-amino-4-deoxychorismate -> 4-Aminobenzoate + H+ + Pyruvate in the cytosol. 4-aminobenzoate synthase (EC 4.1.3.38), encoded by 1169260.3.643_22.peg or 1169260.3.644.peg. MetaNetX MNXR467.
- 2-Amino-4-hydroxy-6-hydroxymethyl-7,8-dihydropteridine + 4-Aminobenzoate -> Dihydropteroate + H2O in the cytosol. dihydropteroate synthase (EC 2.5.1.15), encoded by WUU_RS09885. MetaNetX MNXR1587.
- ATP + Dihydropteroate + L-glutamate -> ADP + 7,8-Dihydrofolate + H+ + phosphate in the cytosol. dihydrofolate synthase (EC 6.3.2.12), encoded by 1169260.3.1632_11_19.peg. MetaNetX MNXR32670.
- 7,8-Dihydrofolate + NADP+ <-> Folate + NADPH in the cytosol. dihydrofolate reductase (EC 1.5.1.3), encoded by WUU_RS14405. MetaNetX MNXR2269.
- 7,8-Dihydrofolate + H+ + NADPH <-> NADP+ + 5,6,7,8-Tetrahydrofolate in the cytosol. Dihydrofolate Reductase (EC 1.5.1.3), encoded by 1169260.3.1336_12.peg. Rhea 15012; KEGG R00939; MetaNetX MNXR97401.
- ATP + L-glutamate + 5,6,7,8-Tetrahydrofolate -> ADP + H+ + phosphate + Tetrahydrofolyl-[Glu](2) in the cytosol. TetrahydrofolateL-glutamate gamma-ligase (ADP-forming) (EC 6.3.2.17), encoded by 1169260.3.1632_11_19.peg. MetaNetX MNXR82872.
- ATP + Formate + 5,6,7,8-Tetrahydrofolate -> 10-Formyltetrahydrofolate + ADP + phosphate in the cytosol. Formate-Tetrahydrofolate Ligase (EC 6.3.2.17), encoded by WUU_RS16165. MetaNetX MNXR2319.
- 10-Formyltetrahydrofolate + ATP + 4 L-glutamate -> 10-formyltetrahydrofolate-[Glu](5) + ADP + 3 H2O + H+ + phosphate in the cytosol. Folylpolyglutamate Synthetase (10Fthf) (EC 6.3.2.17), encoded by WUU_RS15830 and WUU_RS15830. MetaNetX MNXR81305.
- H2O + 5,10-Methenyltetrahydrofolate <-> 10-Formyltetrahydrofolate + H+ in the cytosol. Methenyltetrahydrofolate Cyclohydrolase (EC 3.5.4.9), encoded by WUU_RS16165 or (WUU_RS12425 and WUU_RS12425). Rhea 23703; KEGG R01655; MetaNetX MNXR101748.
- 2-Amino-4-hydroxy-6-hydroxymethyl-7,8-dihydropteridine diphosphate + 4-Aminobenzoate -> Dihydropteroate + Diphosphate in the cytosol. dihydropteroate synthase (EC 2.5.1.15), encoded by 1169260.3.445.peg. MetaNetX MNXR69004.
- 7,8-dihydroneopterin 3-triphosphate(4-) + 3 H2O -> Dihydroneopterin + 2 H+ + 3 phosphate in the cytosol. alkaline phosphatase (Dihydroneopterin) (EC 3.1.3.1), encoded by WUU_RS07775. MetaNetX MNXR603.
- Dihydroneopterin -> 2-Amino-4-hydroxy-6-hydroxymethyl-7,8-dihydropteridine + glycolaldehyde in the cytosol. dihydroneopterin aldolase (EC 4.1.2.25), encoded by 1169260.3.446_7.peg. MetaNetX MNXR1567.
- 2-Amino-4-hydroxy-6-hydroxymethyl-7,8-dihydropteridine + ATP -> 2-Amino-4-hydroxy-6-hydroxymethyl-7,8-dihydropteridine diphosphate + AMP + H+ in the cytosol. 2-amino-4-hydroxy-6-hydroxymethyldihydropteridine diphosphokinase (EC 2.7.6.3), encoded by 1169260.3.447.peg. MetaNetX MNXR55638.
- meso-2,6-Diaminoheptanedioate + H2O + NADP+ <-> H+ + L-2-Amino-6-oxopimelate + NADPH + Ammonium in the cytosol. Meso-diaminopimelate D-dehydrogenase (EC 1.4.1.16), encoded by 1169260.3.1311.peg. MetaNetX MNXR93769.
- 7,8-dihydroneopterin 3-triphosphate(4-) + H2O -> Dihydroneopterin monophosphate + H+ + Diphosphate in the cytosol. Dihydroneopterin triphosphate pyrophosphatase (EC 3.6.1.-), no gene assigned. MetaNetX MNXR1717.
- Dihydroneopterin monophosphate + H2O -> Dihydroneopterin + phosphate in the cytosol. Dihydroneopterin monophosphate dephosphorylase (EC 3.6.1.-), no gene assigned. MetaNetX MNXR1716.
- 5-formyltetrahydrofolate(2-) + ATP -> ADP + 5,10-Methenyltetrahydrofolate + phosphate in the cytosol. 5-Formethyltetrahydrofolate Cyclo-Ligase (EC 6.3.3.2), encoded by WUU_RS15285. Rhea 10491; KEGG R02301; MetaNetX MNXR99668.
- 5,10-Methylenetetrahydrofolate + NADP+ <-> 5,10-Methenyltetrahydrofolate + NADPH in the cytosol. Methylenetetrahydrofolate Dehydrogenase (NADP) (EC 1.5.1.5), encoded by WUU_RS12425 and WUU_RS12425. Rhea 22815; KEGG R01220; MetaNetX MNXR101749.
- 5-Methyltetrahydrofolate + NADP+ <-> 2 H+ + 5,10-Methylenetetrahydrofolate + NADPH in the cytosol. methylenetetrahydrofolate reductase NADPH2 (EC 1.5.1.20), encoded by WUU_RS09235. MetaNetX MNXR3645.
- GTP + H2O -> Formamidopyrimidine nucleoside triphosphate in the cytosol. GTP 7, 8-8, 9-Dihydrolase (EC 3.5.4.16), encoded by WUU_RS10205. MetaNetX MNXR2834.
- Formamidopyrimidine nucleoside triphosphate + H2O -> 2,5-Diaminopyrimidine nucleoside triphosphate + Formate + H+ in the cytosol. Formamidopyrimidine Nucleoside Triphosphate 7, 8-8, 9-Dihydrolase (EC 3.5.4.16), encoded by WUU_RS10205. MetaNetX MNXR85297.
- 2,5-Diaminopyrimidine nucleoside triphosphate -> 2,5-Diamino-6-(5-triphosphoryl-3,4-trihydroxy-2-oxopentyl)- amino-4-oxopyrimidine in the cytosol. GTP 7, 8-8, 9-Dihydrolase (EC 3.5.4.16), encoded by WUU_RS10205. MetaNetX MNXR74388.
- 7,8-dihydroneopterin 3-triphosphate(4-) + H2O -> 2,5-Diamino-6-(5-triphosphoryl-3,4-trihydroxy-2-oxopentyl)- amino-4-oxopyrimidine in the cytosol. 2-Amino-4-Hydroxy-6- (Erythro-1, 2, 3-Trihydroxypropyl) Dihydropteridine Triphosphate 7, 8-8, 9-Dihydrolase (EC 3.5.4.16), encoded by WUU_RS10205. MetaNetX MNXR74304.